Purine synthesis in Streptococcus pyogenes str Manfredo
Subsystem of AGORA2 Streptococcus pyogenes str Manfredo, a genome-scale metabolic model of Streptococcus pyogenes str Manfredo, version 2.01. It holds 8 reactions and 8 genes.

1. adenylsuccinate lyase (ADSL1r), EC 4.3.2.2
   N6-(1,2-Dicarboxyethyl)-AMP <=> AMP + Fumarate  (cytosol)
   Genes: SPYM_RS00315

2. adenylosuccinate lyase (ADSL2r), EC 4.3.2.2
   (S)-2-[5-Amino-1-(5-phospho-D-ribosyl)imidazole-4-carboxamido]succinate <=> 5-Amino-1-(5-Phospho-D-ribosyl)imidazole-4-carboxamide + Fumarate  (cytosol)
   Genes: SPYM_RS00315

3. Glutamine Phosphoribosyldiphosphate Amidotransferase (GLUPRT), EC 2.4.2.14
   L-glutamine + Water + 5-Phospho-alpha-D-ribose 1-diphosphate => L-glutamate + Diphosphate + 5-Phospho-beta-D-ribosylamine  (cytosol)
   Genes: SPYM_RS00270

4. phosphoribosylglycinamide synthetase (PRAGS), EC 6.3.4.13
   ATP + Glycine + 5-Phospho-beta-D-ribosylamine => ADP + N1-(5-Phospho-D-ribosyl)glycinamide + proton + hydrogenphosphate  (cytosol)
   Genes: SPYM_RS00295

5. phosphoribosylglycinamide formyltransferase, irreversible (GARFTi), EC 2.1.2.2
   10-Formyltetrahydrofolate + N1-(5-Phospho-D-ribosyl)glycinamide => N2-Formyl-N1-(5-phospho-D-ribosyl)glycinamide + proton + 5,6,7,8-Tetrahydrofolate  (cytosol)
   Genes: SPYM_RS00280

6. Phosphoribosylformylglycinamidine Synthase (PRFGS), EC 6.3.5.3
   ATP + N2-Formyl-N1-(5-phospho-D-ribosyl)glycinamide + L-glutamine + Water => ADP + 2-(Formamido)-N1-(5-phospho-D-ribosyl)acetamidine + L-glutamate + proton + hydrogenphosphate  (cytosol)
   Genes: SPYM_RS00265 and SPYM_RS00265 and unknown gene

7. phosphoribosylaminoimidazole synthase (PRAIS), EC 6.3.3.1
   ATP + 2-(Formamido)-N1-(5-phospho-D-ribosyl)acetamidine => ADP + 5-amino-1-(5-phospho-D-ribosyl)imidazole + 2 proton + hydrogenphosphate  (cytosol)
   Genes: SPYM_RS00275

8. Phosphoribosylaminoimidazole carboxylase (AIRC4), EC 4.1.1.21
   5-amino-1-(5-phospho-D-ribosyl)imidazole + ATP + Bicarbonate => 5-amino-1-(5-phospho-D-ribosyl)imidazole-4-carboxylate + ADP + proton + hydrogenphosphate  (cytosol)
   Genes: SPYM_RS00305 and SPYM_RS00300